Reactions with no subsystem in an organism or community that the file does not name (part 5 of 6)
Subsystem of Terrimonas (asaldivar93/cobra), a genome-scale metabolic model of an organism or community that the file does not name. It holds 1059 reactions and 2460 genes.

672. _SHIKIMATE_KINASE_RXN
   Shikimate + ATP => PROTON + Shikimate 5-phosphate + ADP  (cytosol)
   Genes: G-283 or YDR127W or AT2G21940 or AT4G39540 or G-34509 or EG10081 or EG10082

673. _RXN_8771
   Reduced FMN + O2 <=> 5,6-Dimethylbenzimidazole + D-Erythrose 4-phosphate + 2,4,5,6-pyrimidinetetrol  (cytosol)
   Genes: G-10023

674. _FRUCTOSE_6_PHOSPHATE_PHOSPHOKETOLASE_RXN
   Phosphate + Beta-D-Fructose 6-phosphate => H2O + D-Erythrose 4-phosphate + Acetyl phosphate  (cytosol)
   Genes: G-9716 or G-9717 or G-9941

675. _MANNPISOM_RXN
   Beta-D-Fructose 6-phosphate <=> D-mannopyranose 6-phosphate  (cytosol)
   Genes: G-10181 or G-10182 or G-58750 or EG10566

676. _PHOSMANMUT_RXN
   D-mannopyranose 6-phosphate <=> 1-O-phosphono-alpha-D-mannopyranose  (cytosol)
   Genes: G-151 or G-10180 or AT2G45790 or G-43921 or EG10162

677. _27713_RXN
   PROTON + 1-O-phosphono-alpha-D-mannopyranose + GTP <=> GDP-D-mannose + Diphosphate  (cytosol)
   Genes: AT2G39770 or G-10182 or G-10184 or G-10181 or EG10161

678. _GDPMANDEHYDRA_RXN
   GDP-D-mannose => GDP-4-dehydro-6-deoxy-D-mannose + H2O  (cytosol)
   Genes: AT3G51160 or G-9848 or G-9852 or G-10340 or G-10345 or G-43700 or EG11787

679. _GDP_6_DEOXY_D_TALOSE_4_DEHYDROGENASE_RXN
   GDP-4-dehydro-6-deoxy-D-mannose + Nicotinamide adenine dinucleotide - reduced + PROTON <=> GDP-6-deoxy-D-talose + Nicotinamide adenine dinucleotide  (cytosol)
   Genes: G-10341

680. _GDP_4_DEHYDRO_D_RHAMNOSE_REDUCTASE_RXN
   GDP-4-dehydro-6-deoxy-D-mannose + Nicotinamide adenine dinucleotide - reduced + PROTON <=> GDP-6-deoxy-D-mannose + Nicotinamide adenine dinucleotide  (cytosol)
   Genes: G-9851 or G-9853

681. _FCLEPIM_RXN
   GDP-4-dehydro-6-deoxy-D-mannose <=> GDP-4-dehydro-beta-L-fucose  (cytosol)
   Genes: AT1G73250 or EG11788

682. _FCLREDUCT_RXN
   GDP-4-dehydro-beta-L-fucose + Nicotinamide adenine dinucleotide phosphate - reduced + PROTON <=> GDP-beta-L-fucose + Nicotinamide adenine dinucleotide phosphate  (cytosol)
   Genes: AT1G73250 or EG11788

683. _BM_Carbohydrates
   2e-06 GDP-D-mannose + 0.000448 Glycogen + 2.6e-05 Sucrose => Carbohydrates  (cytosol)

684. _MANNKIN_RXN
   D-Mannose + ATP <=> D-mannopyranose 6-phosphate + ADP + PROTON  (cytosol)
   Genes: G-9868 or EG11288

685. _SUCROSE_PHOSPHATE_SYNTHASE_RXN
   UDPglucose + Beta-D-Fructose 6-phosphate => 6-O-Phosphonosucrose + UDP + PROTON  (cytosol)
   Genes: G-17675 or G-17674 or G-17673

686. _SUCROSE_PHOSPHATASE_RXN
   6-O-Phosphonosucrose + H2O => Sucrose + Phosphate  (cytosol)
   Genes: G-17676 or G-17673

687. _SUCROSE_PHOSPHORYLASE_RXN
   Sucrose + Phosphate => Beta-D-fructose + 1-O-phosphono-alpha-D-glucopyranose  (cytosol)
   Genes: G-9706 or G-9707

688. _FRUCTOKINASE_RXN
   Beta-D-fructose + ATP => PROTON + Beta-D-Fructose 6-phosphate + ADP  (cytosol)
   Genes: G-9681 or G-9695 or G-9704 or AT4G29130 or G-9868 or G-9932 or EG11288

689. _GLUCOSAMINE_6_P_DEAMIN_RXN
   2-amino-2-deoxy-6-O-phosphono-alpha-D-glucopyranose + H2O <=> Beta-D-Fructose 6-phosphate + Ammonia  (cytosol)
   Genes: G-9983 or G-10030 or G-14623 or EG10633

690. _SORBDEG_PWY
   D-Sorbitol 6-phosphate + Nicotinamide adenine dinucleotide <=> Beta-D-Fructose 6-phosphate + Nicotinamide adenine dinucleotide - reduced + PROTON  (cytosol)
   Genes: G-134 or G-9972 or EG10971

691. _PHOSPHOGLUCMUT_RXN
   1-O-phosphono-alpha-D-glucopyranose <=> D-Glucose 6-phosphate  (cytosol)
   Genes: EG12144 or G185E-7330 or G-43921 or G-12038 or YKL127W or YMR105C or AT5G51820 or HS09924 or HS01335 or G-4642 or G-4541 or G-1241 or G-80688

692. _GLU6PDEHYDROG_RXN
   D-Glucose 6-phosphate + Nicotinamide adenine dinucleotide phosphate => 6-phospho-D-glucono-1,5-lactone + Nicotinamide adenine dinucleotide phosphate - reduced + PROTON  (cytosol)
   Genes: G-9944 or YNL241C or HS08467 or G-3206 or EG11221

693. _6PGLUCONOLACT_RXN
   6-phospho-D-glucono-1,5-lactone + H2O => PROTON + 6-Phospho-D-gluconate  (cytosol)
   Genes: AT5G24400 or HS05370 or HS00614 or G6397

694. _RXN_3341
   6-Phospho-D-gluconate + Nicotinamide adenine dinucleotide => D-Ribulose 5-phosphate + CO2 + Nicotinamide adenine dinucleotide - reduced  (cytosol)
   Genes: G-3221 or G-9942

695. _DIOHBUTANONEPSYN_RXN
   D-Ribulose 5-phosphate => PROTON + Formate + 3,4-dihydroxy-2-butanone 4-phosphate  (cytosol)
   Genes: G-11172 or G-11178 or AT5G64300 or EG10465

696. _LUMAZINESYN_RXN
   4-(1-D-Ribitylamino)-5-aminouracil + 3,4-dihydroxy-2-butanone 4-phosphate => 6,7-Dimethyl-8-(1-D-ribityl)lumazine + PROTON + Phosphate + 2 H2O  (cytosol)
   Genes: YOL143C or G-11173 or G-11176 or AT2G44050 or EG11322

697. _RIBOFLAVIN_SYN_RXN
   2 6,7-Dimethyl-8-(1-D-ribityl)lumazine + PROTON => 4-(1-D-Ribitylamino)-5-aminouracil + Riboflavin  (cytosol)
   Genes: YBR256C or G-11171 or G-11175 or AT2G20690 or EG11406

698. _RIBOFLAVINKIN_RXN
   Riboflavin + ATP <=> FMN + ADP + PROTON  (cytosol)
   Genes: YDR236C or G-11174 or AT4G21470 or HS05938 or EG11079

699. _FADSYN_RXN
   FMN + ATP + PROTON <=> Flavin adenine dinucleotide oxidized + Diphosphate  (cytosol)
   Genes: YDL045C or G-11174 or AT4G21470 or HS08520 or G-12754 or EG11079

700. _FMNREDUCT_RXN
   FMN + Nicotinamide adenine dinucleotide - reduced + 2 PROTON <=> Reduced FMN + Nicotinamide adenine dinucleotide  (cytosol)
   Genes: G-10077 or G-14969 or EG10334

701. _PGLUCONDEHYDRAT_RXN
   6-Phospho-D-gluconate => 2-Dehydro-3-deoxy-D-gluconate 6-phosphate + H2O  (cytosol)
   Genes: EG10257

702. _KDPGALDOL_RXN
   2-Dehydro-3-deoxy-D-gluconate 6-phosphate => Glyceraldehyde 3-phosphate + Pyruvate  (cytosol)
   Genes: G-3765 or G-3788 or G-12014 or G-17632 or G-44178 or EG10256

703. _DXS_RXN
   PROTON + Pyruvate + Glyceraldehyde 3-phosphate => 1-deoxy-D-xylulose 5-phosphate + CO2  (cytosol)
   Genes: AT4G15560 or G-12458 or BSU24270 or G6237

704. _DXPREDISOM_RXN
   1-deoxy-D-xylulose 5-phosphate + Nicotinamide adenine dinucleotide phosphate - reduced + PROTON <=> 2-C-methyl-D-erythritol 4-phosphate + Nicotinamide adenine dinucleotide phosphate  (cytosol)
   Genes: AT5G62790 or G-12152 or G-12459 or G-17894 or EG12715

705. _PDXJ_RXN
   1-Amino-3-(phosphohydroxy)propan-2-one + 1-deoxy-D-xylulose 5-phosphate => PROTON + Pyridoxine 5'-phosphate + Phosphate + 2 H2O  (cytosol)
   Genes: EG10693

706. _PNPOXI_RXN
   O2 + Pyridoxine 5'-phosphate => Hydrogen peroxide + Pyridoxal 5'-phosphate  (cytosol)
   Genes: G-15540 or YBR035C or HS03105 or EG11487

707. _ACETOOHBUTSYN_RXN
   PROTON + Pyruvate + 2-Oxobutanoate <=> (S)-2-Aceto-2-hydroxybutanoate + CO2  (cytosol)
   Genes: G-9238 or G-9236 or G-34518 or G-34519 or EG10501 or G8221 or EG10502 or EG10494 or EG10499 or EG10500

708. _ACETOOHBUTREDUCTOISOM_RXN
   PROTON + (S)-2-Aceto-2-hydroxybutanoate + Nicotinamide adenine dinucleotide phosphate - reduced => (R)-2,3-Dihydroxy-3-methylpentanoate + Nicotinamide adenine dinucleotide phosphate  (cytosol)
   Genes: G-34522 or EG10495

709. _DIHYDROXYMETVALDEHYDRAT_RXN
   (R)-2,3-Dihydroxy-3-methylpentanoate => (S)-3-Methyl-2-oxopentanoate + H2O  (cytosol)
   Genes: G-9240 or G-9250 or G-34523 or EG10496

710. _RXN_16062
   (S)-2-Aceto-2-hydroxybutanoate + Nicotinamide adenine dinucleotide - reduced + PROTON => (R)-2,3-Dihydroxy-3-methylpentanoate + Nicotinamide adenine dinucleotide  (cytosol)
   Genes: G-9239 or G-9251

711. _2131_RXN
   Pyruvate + (S)-Methylmalonyl-CoA => Oxaloacetate + Propanoyl-CoA  (cytosol)
   Genes: G-14763 or G-14762 or G-14761

712. _RXN0_268
   Propanoyl-CoA + Succinate <=> CH3-CH2-COO(-) + Succinyl-CoA  (cytosol)
   Genes: G-17807 or G7517

713. _PROPIONATE__COA_LIGASE_RXN
   Coenzyme A + CH3-CH2-COO(-) + ATP => Propanoyl-CoA + Diphosphate + AMP  (cytosol)
   Genes: G-478 or G-10393 or G6200 or EG11448 Closed in the default model.

714. _2_OXOBUTYRATE_SYNTHASE_RXN
   CO2 + Propanoyl-CoA + PROTON + 2 Reduced ferredoxin => 2-Oxobutanoate + Coenzyme A + 2 Oxidized ferredoxin  (cytosol)
   Genes: G-9244

715. _PROPIONYL_COA_CARBOXY_RXN
   ATP + Propanoyl-CoA + Bicarbonate => PROTON + (S)-Methylmalonyl-CoA + Phosphate + ADP  (cytosol)
   Genes: G-6602 or G-6601 or G-10361 or G-10360 or G-10369 or G-10368 or G-10367 or G-10474 or G-10475 or G-10476 or G-12553 or G-15070 or G-15071 or HS03736 or HS10893

716. _METHYLMALONYL_COA_EPIM_RXN
   (R)-Methylmalonyl-CoA <=> (S)-Methylmalonyl-CoA  (cytosol)
   Genes: G-9956 or G-10485 or G-15072 or HS13124 or G-43891

717. _METHYLMALONYL_COA_MUT_RXN
   Succinyl-CoA <=> (R)-Methylmalonyl-CoA  (cytosol)
   Genes: G-9958 or G-9957 or G-10362 or G-10487 or G-10486 or G-15077 or G-15078 or HS07322 or EG11444

718. _SUCCCOASYN_RXN
   Succinate + Coenzyme A + ATP <=> Succinyl-CoA + ADP + Phosphate  (cytosol)
   Genes: G-10133 or G-10132 or G-10138 or G-10137 or HS08877 or HS06116 or G185E-5106 or G185E-5107 or G-18025 or G-18026 or EG10981 or EG10982

719. _5_AMINOLEVULINIC_ACID_SYNTHASE_RXN
   PROTON + Glycine + Succinyl-CoA => CO2 + Coenzyme A + 5-Amino-4-oxopentanoate  (cytosol)
   Genes: G-9025 or G-10074 or HS08311 or HS00424 or G-34494

720. _RXN_3641
   3-Oxoadipyl-CoA + Coenzyme A <=> Succinyl-CoA + Acetyl-CoA  (cytosol)
   Genes: G-2292 or G-9823 or G-12263 or G6718

721. _RXN_2802
   2 Acetyl-CoA + CO2 + ETF-Oxidized + 2 Nicotinamide adenine dinucleotide phosphate - reduced + 2 PROTON => Coenzyme A + ETF-Reduced + Glyoxylate + 2 Nicotinamide adenine dinucleotide phosphate + Propanoyl-CoA  (cytosol) Closed in the default model.

722. _MALYL_COA_LYASE_RXN
   (3S)-3-Carboxy-3-hydroxypropanoyl-CoA <=> Glyoxylate + Acetyl-CoA  (cytosol)
   Genes: G-2882 or G-10359 or G-10372 or G-12545 or G-54992 or G-12554

723. _RXN_7743
   Acetyl-CoA + Pyruvate + H2O => PROTON + (2R)-2-Hydroxy-2-methylbutanedioate + Coenzyme A  (cytosol)
   Genes: G-9230 or G-9235

724. _R_2_METHYLMALATE_DEHYDRATASE_RXN
   (2R)-2-Hydroxy-2-methylbutanedioate <=> Citraconate + H2O  (cytosol)
   Genes: G-9233 or G-9232 or G-10404 or G-10403

725. _RXN_7744
   Citraconate + H2O <=> D-erythro-3-Methylmalate  (cytosol)
   Genes: G-9233 or G-9232 or G-10404 or G-10403

726. _RXN_7745
   D-erythro-3-Methylmalate + Nicotinamide adenine dinucleotide => 2-Oxobutanoate + CO2 + Nicotinamide adenine dinucleotide - reduced  (cytosol)
   Genes: G-9234 or G-10405

727. _RXN_8807
   Succinate + Acetyl-CoA => Succinyl-CoA + Acetate  (cytosol)
   Genes: G-10131 or G-10253 or G-15976 or G-17807

728. _RXN0_6512
   3-oxo-5,6-dehydrosuberyl-CoA + Coenzyme A <=> (E)-3,4-dehydroadipoyl-CoA + Acetyl-CoA  (cytosol)
   Genes: G-12263 or HS00752 or YIL160C or G6718

729. _HOMOSERINE_O_ACETYLTRANSFERASE_RXN
   L-Homoserine + Acetyl-CoA <=> O Acetyl L homoserine + Coenzyme A  (cytosol)
   Genes: YNL277W or G-7084 or G-7144 or G-15490

730. _SERINE_O_ACETTRAN_RXN
   L-Serine + Acetyl-CoA <=> O-Acetyl-L-serine + Coenzyme A  (cytosol)
   Genes: AT3G13110 or AT1G55920 or AT5G56760 or G-16007 or EG10187

731. _2_ISOPROPYLMALATESYN_RXN
   3-Methyl-2-oxobutanoate + Acetyl-CoA + H2O <=> PROTON + 3-Carboxy-3-hydroxy-4-methylpentanoate + Coenzyme A  (cytosol)
   Genes: EG11226

732. _3_ISOPROPYLMALISOM_RXN
   3-Carboxy-3-hydroxy-4-methylpentanoate <=> 2-Isopropylmaleate + H2O  (cytosol)
   Genes: G-9233 or G-9232 or G-10404 or G-10403 or G-14983

733. _RXN_8991
   2-Isopropylmaleate + H2O <=> 3-Carboxy-2-hydroxy-4-methylpentanoate  (cytosol)
   Genes: G-9233 or G-9232 or G-10404 or G-10403

734. _3_ISOPROPYLMALDEHYDROG_RXN
   3-Carboxy-2-hydroxy-4-methylpentanoate + Nicotinamide adenine dinucleotide <=> 3-Carboxy-4-methyl-2-oxopentanoate + Nicotinamide adenine dinucleotide - reduced + PROTON  (cytosol)
   Genes: YCL018W or AT5G14200 or G-9234 or G-10405 or G-16018 or G6986 or EG11577

735. _RXN_7800
   PROTON + 3-Carboxy-4-methyl-2-oxopentanoate => 4-Methyl-2-oxopentanoate + CO2  (cytosol)
   Genes: YCL018W or AT5G14200 or G-9234 or G-10405 or G-16018 or G6986 or EG11577

736. _RXN_2425
   (E)-3,4-dehydroadipoyl-CoA + H2O <=> (3S)-3-Hydroxyadipyl-CoA  (cytosol)
   Genes: G-12264

737. _RXN0_2044
   (3S)-3-Hydroxyadipyl-CoA + Nicotinamide adenine dinucleotide <=> PROTON + 3-Oxoadipyl-CoA + Nicotinamide adenine dinucleotide - reduced  (cytosol)
   Genes: G6716

738. _L_LACTATE_DEHYDROGENASE_RXN
   Pyruvate + Nicotinamide adenine dinucleotide - reduced + PROTON <=> L-Lactate + Nicotinamide adenine dinucleotide  (cytosol)
   Genes: G-214 or G-152 or G-6661 or G-9036 or G-9948 or G-9976

739. _PYRUVATE_CARBOXYLASE_RXN
   Pyruvate + Bicarbonate + ATP => PROTON + Oxaloacetate + ADP + Phosphate  (cytosol)
   Genes: G-7701 or G-11109 or G-11110 or G-10390 or G-11108 or G-11107 or HS10697

740. _ACETOLACTSYN_RXN
   PROTON + 2 Pyruvate => (S)-2-Acetolactate + CO2  (cytosol)
   Genes: G-6663 or G-9238 or G-9236 or G-11666 or G-34518 or G-34519 or EG10501 or G8221 or EG10502 or EG10494 or EG10499 or EG10500

741. _ACETOLACTREDUCTOISOM_RXN
   (S)-2-Acetolactate + Nicotinamide adenine dinucleotide phosphate - reduced + PROTON => (R)-2,3-Dihydroxy-3-methylbutanoate + Nicotinamide adenine dinucleotide phosphate  (cytosol)
   Genes: G-34522 or EG10495

742. _DIHYDROXYISOVALDEHYDRAT_RXN
   (R)-2,3-Dihydroxy-3-methylbutanoate => 3-Methyl-2-oxobutanoate + H2O  (cytosol)
   Genes: G-9240 or G-34523 or EG10496

743. _RXN_7643
   3-Methyl-2-oxobutanoate + PROTON => 2 methylpropanal + CO2  (cytosol)
   Genes: G-10082 or YGR087C or YLR134W or YLR044C

744. _RXN_7657
   PROTON + 2 methylpropanal + Nicotinamide adenine dinucleotide - reduced <=> Isobutyl alcohol + Nicotinamide adenine dinucleotide  (cytosol)
   Genes: YDL168W or YOL086C or YMR303C or YMR083W or YGL256W or YBR145W

745. _ACETOLACTATE_DECARBOXYLASE_RXN
   PROTON + (S)-2-Acetolactate => R Acetoin + CO2  (cytosol)
   Genes: G-6681 or G-6682 or G-15409

746. _ACNEULY_RXN
   N-Acetylneuraminate <=> 2-acetamido-2-deoxy-beta-D-mannopyranose + Pyruvate  (cytosol)
   Genes: G-9980 or G-43729 or G-43738 or EG10637

747. _NANK_RXN
   2-acetamido-2-deoxy-beta-D-mannopyranose + ATP <=> PROTON + N-Acetyl-D-mannosamine 6-phosphate + ADP  (cytosol)
   Genes: G-9984 or G-11076 or G7676

748. _NANE_RXN
   N-Acetyl-D-mannosamine 6-phosphate <=> N-Acetyl-D-glucosamine 6-phosphate  (cytosol)
   Genes: G-43727

749. _NAG6PDEACET_RXN
   N-Acetyl-D-glucosamine 6-phosphate + H2O => D-Glucosamine 6-phosphate + Acetate  (cytosol)
   Genes: G-9982 or G-14699 or EG10632

750. _VALINE_PYRUVATE_AMINOTRANSFER_RXN
   Pyruvate + L-Valine => L-Alanine + 3-Methyl-2-oxobutanoate  (cytosol)
   Genes: EG10107

751. _RXN_9952
   6-Phospho-D-gluconate + Nicotinamide adenine dinucleotide phosphate => D-Ribulose 5-phosphate + CO2 + Nicotinamide adenine dinucleotide phosphate - reduced  (cytosol)
   Genes: G-5301 or HS06949 or EG10411

752. _GLUCOSE_1_PHOSPHAT_RXN
   H2O + 1-O-phosphono-alpha-D-glucopyranose => Phosphate + D-Glucose  (cytosol)
   Genes: EG10033 or EG11850

753. _GLUCOKIN_RXN
   D-Glucose + ATP => D-Glucose 6-phosphate + ADP + PROTON  (cytosol)
   Genes: G-4481 or G-4581 or HS02935 or YCL040W or G-14845 or G-4621 or HS08136 or HS08399 or HS08548 or G-9868 or AT2G19860 or AT4G29130 or EG12957

754. _RXN_21092
   CPD0-1027 + Phosphate <=> Amylotriose + 1-O-phosphono-alpha-D-glucopyranose  (cytosol)
   Genes: EG10560

755. _GLUC1PADENYLTRANS_RXN
   PROTON + 1-O-phosphono-alpha-D-glucopyranose + ATP => ADPglucose + Diphosphate  (cytosol)
   Genes: G-1243 or G-1242 or G-1302 or G-1301 or GIO2-1211 or GIO2-230 or G185E-5383 or G-55148 or EG10379

756. _GLYCOGENSYN_RXN
   ADPglucose <=> 1,4-alpha-D-glucan + ADP  (cytosol)
   Genes: G-1321 or G-1322 or GIO2-1735 or AT5G24300 or EG10377

757. _GLYCOGEN_BRANCH_RXN
   1,4-alpha-D-glucan => Glycogen  (cytosol)
   Genes: EG10378

758. _GLYCOPHOSPHORYL_RXN
   Glycogen + Phosphate => CPD0-971 + 1-O-phosphono-alpha-D-glucopyranose  (cytosol)
   Genes: YPR160W or G-14902 or HS02178 or HS02099 or HS00949 or EG10380 Closed in the default model.

759. _RXN0_5146
   CPD0-971 + H2O => Maltotetraose + CPD0-1027  (cytosol)
   Genes: EG10381

760. _RXN_9024
   CPD0-1027 + H2O => D-Glucose  (cytosol)
   Genes: YIL099W

761. _RXN_9025
   CPD0-1027 + Phosphate => 1-O-phosphono-alpha-D-glucopyranose  (cytosol)
   Genes: YPR160W or HS02178 or HS02099 or HS00949

762. _GALACTURIDYLYLTRANS_RXN
   UDPglucose + Alpha-D-Galactose 1-phosphate <=> HSCJRCZFDFQWRP-ABVWGUQPSA-L + 1-O-phosphono-alpha-D-glucopyranose  (cytosol)
   Genes: G-12067 or HS06274 or EG10366

763. _UDPGLUCEPIM_RXN
   HSCJRCZFDFQWRP-ABVWGUQPSA-L <=> UDPglucose  (cytosol)
   Genes: G-4662 or AT1G12780 or BSU38860 or HS04117 or G-43852 or G-43853 or G185E-7913 or EG10362

764. _GLUC1PURIDYLTRANS_RXN
   1-O-phosphono-alpha-D-glucopyranose + UTP + PROTON <=> UDPglucose + Diphosphate  (cytosol)
   Genes: G-146 or AT3G03250 or BSU35670 or G-8664 or HS10006 or MGI:2183447 or AT5G52560 or YKL035W or G-12068 or AT2G35020 or G-43855 or G-44003 or G-44701 or EG11319

765. _UGD_RXN
   UDPglucose + 2 Nicotinamide adenine dinucleotide + H2O <=> 2 Nicotinamide adenine dinucleotide - reduced + 3 PROTON + UDP-D-glucuronate  (cytosol)
   Genes: G-8608 or MGI:1306785 or G-17652 or G-44002 or BSU35580 or G7091

766. _UDP_GLUCURONATE_4_EPIMERASE_RXN
   UDP-D-glucuronate <=> UDPgalacturonate  (cytosol)
   Genes: AT2G45310 or G-17651

767. _RXN0_5182
   Maltotetraose + Phosphate => Amylotriose + 1-O-phosphono-alpha-D-glucopyranose  (cytosol)
   Genes: EG10560

768. _RXN0_5183
   Amylotriose + H2O => Maltose + D-Glucose  (cytosol)
   Genes: EG10565

769. _AMYLOMALT_RXN
   Amylotriose + Maltose => Maltotetraose + D-Glucose  (cytosol)
   Genes: AT5G64860 or G-1591 or AT2G40840 or EG10561

770. _RXN_12193
   Maltose + Linear maltodextrin => D-Glucose  (cytosol)
   Genes: G-12578

771. _RXN_19947
   CPD0-971 => CPD0-1027  (cytosol)
   Genes: HS08717 or YPR184W

772. _32148_RXN
   Sucrose + H2O => Beta-D-fructose + D-Glucose  (cytosol)
   Genes: G-43901 or AT4G09510 or HS01688

773. _PHOSPHOKETOLASE_RXN
   Phosphate + D-Xylulose 5-phosphate => H2O + Glyceraldehyde 3-phosphate + Acetyl phosphate  (cytosol)
   Genes: G-9941 or G-9717 or G-9716

774. _RXN0_4301
   Sedoheptulose 7-phosphate <=> D-Glycero-D-manno-heptose 7-phosphate  (cytosol)
   Genes: G-11949 or G6106

775. _RXN_11364
   D-Glycero-D-manno-heptose 7-phosphate + ATP <=> (5R)-5-[(1R)-1-hydroxy-2-(phosphonooxy)ethyl]-1-O-phosphono-alpha-D-lyxopyranose + ADP + PROTON  (cytosol)
   Genes: G-11951

776. _RXN_11365
   (5R)-5-[(1R)-1-hydroxy-2-(phosphonooxy)ethyl]-1-O-phosphono-alpha-D-lyxopyranose + H2O => 1-O-phosphonato-D-glycero-alpha-D-manno-heptopyranose + Phosphate  (cytosol)
   Genes: G-11950

777. _RXN_11363
   PROTON + 1-O-phosphonato-D-glycero-alpha-D-manno-heptopyranose + GTP <=> GDP-D-glycero-alpha-D-manno-heptose + Diphosphate  (cytosol)
   Genes: G-11952

778. _RXN0_4341
   D-Glycero-D-manno-heptose 7-phosphate + ATP <=> PROTON + (5R)-5-[(1R)-1-hydroxy-2-(phosphonooxy)ethyl]-1-O-phosphono-beta-D-lyxopyranose + ADP  (cytosol)
   Genes: G7590

779. _RXN0_4361
   (5R)-5-[(1R)-1-hydroxy-2-(phosphonooxy)ethyl]-1-O-phosphono-beta-D-lyxopyranose + H2O => 1-O-phosphonato-D-glycero-beta-D-manno-heptopyranose + Phosphate  (cytosol)
   Genes: EG11736

780. _RXN0_4342
   PROTON + 1-O-phosphonato-D-glycero-beta-D-manno-heptopyranose + ATP <=> ADP-D-glycero-D-manno-heptose + Diphosphate  (cytosol)
   Genes: G7590

781. _51320_RXN
   ADP-D-glycero-D-manno-heptose <=> ADP-L-glycero-D-manno-heptose  (cytosol)
   Genes: EG10838

782. _RXN0_2382
   L-Serine + Indole => L-Tryptophan + H2O  (cytosol)
   Genes: G-234 or G-2603 or G-2622 or AT5G54810 or AT5G38530 or EG11025

783. _TRYPTOPHAN__TRNA_LIGASE_RXN
   L-Tryptophan + TRNA(Trp) + ATP <=> AMP + Diphosphate + L-Tryptophanyl-tRNA(Trp)  (cytosol)
   Genes: EG11030

784. _CHORISMATEMUT_RXN
   Chorismate => Prephenate  (cytosol)
   Genes: G-279 or G-286 or AT3G29200 or AT5G10870 or AT1G69370 or G-12215 or EG11039 or EG10707

785. _PREPHENATEDEHYDRAT_RXN
   PROTON + Prephenate => 2-oxo-3-phenylpropanoate + H2O + CO2  (cytosol)
   Genes: G-287 or G-14927 or EG10707

786. _PREPHENATEDEHYDROG_RXN
   Prephenate + Nicotinamide adenine dinucleotide => 3-(4-Hydroxyphenyl)pyruvate + CO2 + Nicotinamide adenine dinucleotide - reduced  (cytosol)
   Genes: G-16085 or EG11039

787. _4_HYDROXYPHENYLPYRUVATE_DIOXYGENASE_RXN
   3-(4-Hydroxyphenyl)pyruvate + O2 => CO2 + Homogentisate  (cytosol)
   Genes: G-2326 or G-9316 or G-10608

788. _HOMOGENTISATE_12_DIOXYGENASE_RXN
   O2 + Homogentisate => PROTON + 4 Maleylacetoacetate  (cytosol)
   Genes: HS03728 or G-9320 or G-9323

789. _MALEYLACETOACETATE_ISOMERASE_RXN
   4 Maleylacetoacetate <=> 4 Fumarylacetoacetate  (cytosol)
   Genes: HS02114 or G-9327

790. _FUMARYLACETOACETASE_RXN
   H2O + 4 Fumarylacetoacetate => PROTON + Fumarate + Acetoacetate  (cytosol)
   Genes: G-9329 or HS02536

791. _CHORPYRLY_RXN
   Chorismate => 4-Hydroxybenzoate + Pyruvate  (cytosol)
   Genes: G-17958 or G-34507 or G-44338 or G185E-7203 or G-55295 or G-58116 or G-58118 or EG11369

792. _RXN_9222
   All-trans-Heptaprenyl diphosphate + 4-Hydroxybenzoate => 3-[(2E,6E,10E,14E,18E,22E)-3,7,11,15,19,23,27-heptamethyloctacosa-2,6,10,14,18,22,26-heptaen-1-yl]-4-hydroxybenzoic acid + Diphosphate  (cytosol)

793. _RXN_9223
   PROTON + 3-[(2E,6E,10E,14E,18E,22E)-3,7,11,15,19,23,27-heptamethyloctacosa-2,6,10,14,18,22,26-heptaen-1-yl]-4-hydroxybenzoic acid => 2-[(2E,6E,10E,14E,18E,22E)-3,7,11,15,19,23,27-heptamethyloctacosa-2,6,10,14,18,22,26-heptaen-1-yl]phenol + CO2  (cytosol)

794. _RXN_9224
   2-[(2E,6E,10E,14E,18E,22E)-3,7,11,15,19,23,27-heptamethyloctacosa-2,6,10,14,18,22,26-heptaen-1-yl]phenol + O2 + Nicotinamide adenine dinucleotide phosphate - reduced + PROTON => 2-heptaprenyl-6-hydroxyphenol + H2O + Nicotinamide adenine dinucleotide phosphate  (cytosol)

795. _25139_RXN
   (2E,6E,10E,14E,18E,22E,26E,30E)-3,7,11,15,19,23,27,31,35-nonamethylhexatriaconta-2,6,10,14,18,22,26,30,34-nonaen-1-yl trihydrogen diphosphate + 4-Hydroxybenzoate => 3-nonaprenyl-4-hydroxybenzoic acid + Diphosphate  (cytosol)
   Genes: G-10583 or AT4G23660 or G-14898

796. _RXN_9238
   3-nonaprenyl-4-hydroxybenzoic acid + PROTON => 2-[(2E,6E,10E,14E,18E,22E,26E,30E)-3,7,11,15,19,23,27,31,35-nonamethylhexatriaconta-2,6,10,14,18,22,26,30,34-nonaen-1-yl]phenol + CO2  (cytosol)

797. _RXN_9239
   2-[(2E,6E,10E,14E,18E,22E,26E,30E)-3,7,11,15,19,23,27,31,35-nonamethylhexatriaconta-2,6,10,14,18,22,26,30,34-nonaen-1-yl]phenol + O2 + Nicotinamide adenine dinucleotide phosphate - reduced + PROTON => 2-nonaprenyl-6-hydroxyphenol + H2O + Nicotinamide adenine dinucleotide phosphate  (cytosol)
   Genes: G-55023

798. _RXN_9230
   All trans Decaprenyl diphosphate + 4-Hydroxybenzoate => 3-Decaprenyl-4-hydroxybenzoate + Diphosphate  (cytosol)
   Genes: HS10617 or G-55025 or HS04454

799. _RXN_9231
   PROTON + 3-Decaprenyl-4-hydroxybenzoate => 2-[(2E,6E,10E,14E,18E,22E,26E,30E,34E)-3,7,11,15,19,23,27,31,35,39-decamethyltetraconta-2,6,10,14,18,22,26,30,34,38-decaen-1-yl]phenol + CO2  (cytosol)
   Genes: G-55026

800. _RXN_9232
   2-[(2E,6E,10E,14E,18E,22E,26E,30E,34E)-3,7,11,15,19,23,27,31,35,39-decamethyltetraconta-2,6,10,14,18,22,26,30,34,38-decaen-1-yl]phenol + O2 + Nicotinamide adenine dinucleotide phosphate - reduced + PROTON => 2-decaprenyl-6-hydroxyphenol + H2O + Nicotinamide adenine dinucleotide phosphate  (cytosol)
   Genes: G-55029

801. _2739_RXN
   Hpr-Histidine + Phosphoenolpyruvate => Pyruvate + Hpr-pi-phospho-L-histidines  (cytosol)
   Genes: EG10789

802. _H2PTEROATESYNTH_RXN
   6-hydroxymethyl-dihydropterin pyrophosphate + 4-Aminobenzoate => 4-{[(2-amino-4-oxo-3,4,7,8-tetrahydropteridin-6-yl)methyl]amino}benzoate + Diphosphate  (cytosol)
   Genes: G-6819 or G-34502 or EG50011

803. _ASPARTATEKIN_RXN
   1-deoxy-1-(N6-lysino)-D-fructose + ATP => 4-Phospho-L-aspartate + ADP  (cytosol)
   Genes: G-55014 or G-4962 or G-4961 or G-5062 or G-5061 or G-5063 or AT3G02020 or G-58240 or BSU16760 or EG10590 or EG10998 or EG10550

804. _ASPARTATE_SEMIALDEHYDE_DEHYDROGENASE_RXN
   4-Phospho-L-aspartate + Nicotinamide adenine dinucleotide phosphate - reduced + PROTON <=> L-Aspartate 4-semialdehyde + Phosphate + Nicotinamide adenine dinucleotide phosphate  (cytosol)
   Genes: G-55013 or G-5064 or AT1G14810 or G-12137 or G-58241 or EG10088

805. _RXN_11565
   L-Aspartate 4-semialdehyde + 1,3-DIAMINOPROPANE + Nicotinamide adenine dinucleotide phosphate - reduced + PROTON => (2S)-2-ammonio-4-[(3-ammoniopropyl)ammonio]butanoate + Nicotinamide adenine dinucleotide phosphate + H2O  (cytosol)
   Genes: G-12133 or G-55123

806. _RXN_9380
   PROTON + (2S)-2-ammonio-4-[(3-ammoniopropyl)ammonio]butanoate => 1,7-diamino-4-azaheptane + CO2  (cytosol)
   Genes: G-10629 or G-12134 or G-12136

807. _HOMOSERDEHYDROG_RXN
   L-Aspartate 4-semialdehyde + Nicotinamide adenine dinucleotide - reduced + PROTON <=> L-Homoserine + Nicotinamide adenine dinucleotide  (cytosol)
   Genes: EG10590 or EG10998

808. _HOMOSERKIN_RXN
   L-Homoserine + ATP => PROTON + O-Phospho-L-homoserine + ADP  (cytosol)
   Genes: G-80660 or G-1361 or G-11197 or EG10999

809. _THRESYN_RXN
   O-Phospho-L-homoserine + H2O => Phosphate + L-Threonine  (cytosol)
   Genes: G-11198 or EG11000

810. _RXN_15122
   L-Threonine => (2Z)-2-aminobut-2-enoic acid + H2O + PROTON  (cytosol)
   Genes: HS05952 or HS06616 or EG10990 or EG10493

811. _RXN_15121
   (2Z)-2-aminobut-2-enoic acid => 2-iminiobutanoate  (cytosol)
   Genes: HS05952 or HS06616 or EG10990 or EG10493 or G-44600 or G-6564 or YAL012W or EG10582 or HS04050

812. _RXN_15123
   2-iminiobutanoate + H2O + PROTON => 2-Oxobutanoate + Ammonia  (cytosol)
   Genes: STM4458

813. _THREONINE__TRNA_LIGASE_RXN
   TRNA(Thr) + L-Threonine + ATP <=> L-Threonyl-tRNA(Thr) + Diphosphate + AMP  (cytosol)
   Genes: EG11001

814. _RXN_8626
   L-Threonine + ATP <=> L-Threonine O-3-phosphate + ADP + PROTON  (cytosol)
   Genes: G-80557 or G-80556 or G-10070

815. _41181_RXN
   L-Threonine O-3-phosphate + PROTON => D-1-Aminopropan-2-ol O-phosphate + CO2  (cytosol)
   Genes: G-9854 or G-500 or G-80556

816. _L_ASPARTATE_OXID_RXN
   1-deoxy-1-(N6-lysino)-D-fructose + O2 => PROTON + Iminoaspartate + Hydrogen peroxide  (cytosol)
   Genes: AT5G14760 or EG10631

817. _ASPARTATE__TRNA_LIGASE_RXN
   TRNA(Asp) + 1-deoxy-1-(N6-lysino)-D-fructose + ATP <=> L-Aspartyl-tRNA(Asp) + Diphosphate + AMP  (cytosol)
   Genes: G-10740 or G-10741 or EG10097

818. _ASPDECARBOX_RXN
   PROTON + 1-deoxy-1-(N6-lysino)-D-fructose => Beta-Alanine + CO2  (cytosol)
   Genes: G-9457 or EG11747

819. _ASNSYNA_RXN
   ATP + 1-deoxy-1-(N6-lysino)-D-fructose + Ammonia <=> Diphosphate + AMP + L-Asparagine + PROTON  (cytosol)
   Genes: EG10092 or EG10091

820. _ASPARAGINE__TRNA_LIGASE_RXN
   TRNA(Asn) + L-Asparagine + ATP <=> L-Asparaginyl-tRNA(Asn) + Diphosphate + AMP  (cytosol)
   Genes: G-10743 or EG10094

821. _ASPARTATE_RACEMASE_RXN
   1-deoxy-1-(N6-lysino)-D-fructose <=> Asp D  (cytosol)
   Genes: G-11869

822. _PHENYLALANINE__TRNA_LIGASE_RXN
   TRNA(Phe) + L-Phenylalanine + ATP <=> L-Phenylalanyl-tRNA(Phe) + Diphosphate + AMP  (cytosol)
   Genes: EG10710 or EG10709

823. _VALINE__TRNA_LIGASE_RXN
   TRNA(Val) + L-Valine + ATP <=> L-Valyl-tRNA(Val) + Diphosphate + AMP  (cytosol)
   Genes: EG11067

824. _RXN_13179
   O-Phospho-4-hydroxy-L-threonine + Nicotinamide adenine dinucleotide <=> 1-Amino-3-(phosphohydroxy)propan-2-one + CO2 + Nicotinamide adenine dinucleotide - reduced  (cytosol)
   Genes: EG10691

825. _GLUTAMINE__TRNA_LIGASE_RXN
   TRNA(Gln) + L-Glutamine + ATP <=> L-Glutaminyl-tRNA(Gln) + Diphosphate + AMP  (cytosol)
   Genes: G-10742 or EG10390

826. _RXN_19342
   cob(II)inamide + a <=> [corrinoid adenosyltranferase]-cob(II)inamide  (cytosol)
   Genes: G-10061 or G-11346

827. _RXN_19338
   2 [corrinoid adenosyltranferase]-cob(II)inamide + Flavin adenine dinucleotide reduced <=> 2 [corrinoid adenosyltranferase]-cob(I)inamide + Flavin adenine dinucleotide oxidized + 2 PROTON  (cytosol)
   Genes: G-10061 or G-11346

828. _RXN_19343
   2 ATP + 2 [corrinoid adenosyltranferase]-cob(I)inamide => 2 5'-deoxy-5'-adenosylcobinamide + 2 a + 2 Inorganic triphosphate  (cytosol)
   Genes: G-10061 or G-11346

829. _RXN_15004
   LysW-L-ornithine + H2O => Ornithine + LysW-C-Terminal-L-Glutamate  (cytosol)
   Genes: G-17816

830. _ORNITHINE_RACEMASE_RXN
   Ornithine <=> Orn D  (cytosol)
   Genes: G-11574 or G-58279

831. _ORNMUTST_RXN
   Orn D <=> (2R,4S)-2,4-diaminopentanoate  (cytosol)
   Genes: G-9592 or G-9593

832. _24_DIAMINOPENTANOATE_DEHYDROGENASE_RXN
   (2R,4S)-2,4-diaminopentanoate + H2O + Nicotinamide adenine dinucleotide <=> (2R)-2-amino-4-oxopentanoate + Ammonia + Nicotinamide adenine dinucleotide - reduced + PROTON  (cytosol)
   Genes: G-11571

833. _AKPTHIOL_RXN
   Coenzyme A + (2R)-2-amino-4-oxopentanoate => Acetyl-CoA + D-Alanine  (cytosol)
   Genes: G-11572 or G-11573

834. _DALADALALIG_RXN
   ATP + 2 D-Alanine <=> ADP + D-Alanyl-D-alanine + PROTON + Phosphate  (cytosol)
   Genes: G185E-7236 or G-11847 or EG10214 or EG10213

835. _RXN0_5227
   CPD0-1082 + H2O <=> (2S,6R)-2-azaniumyl-6-{[(4R)-4-{[(2S)-2-azaniumylpropanoyl]amino}-4-carboxylatobutanoyl]amino}heptanedioate + D-Alanine  (cytosol)
   Genes: G-55110 or G7147 or G6621

836. _41186_RXN
   PROTON + L-2,4-Diaminobutanoate => 1,3-DIAMINOPROPANE + CO2  (cytosol)
   Genes: G-11912 or G-9 or G-12135 or G-58272

837. _RXN_13202
   Ammonia + 2 ATP + Bicarbonate => 2 ADP + Carbamoyl phosphate + 2 PROTON + Phosphate  (cytosol)
   Genes: HS00415

838. _RXN0_5224
   Bicarbonate + PROTON <=> CO2 + H2O  (cytosol)
   Genes: G-11111 or AT3G01500 or G-43870 or G-43871 or HS05785 or TX72_RS11470 or TX72_RS09430 or TX72_RS01030 or TX72_RS11455 or TX72_RS11460 or TX72_RS11590 or TX72_RS11465 or TX72_RS01040 or TX72_RS01035 or TX72_RS07640 or TX72_RS11390 or TX72_RS10380 or TX72_RS11185 or TX72_RS08620 or TX72_RS08625 or TX72_RS08615 or EG10176 or EG12319

839. _RXN1G_72
   a cis-delta5-3-oxo-C24:1-[acp] + Nicotinamide adenine dinucleotide phosphate - reduced + PROTON <=> a cis-delta5-3-hydroxyC24:1-[acp] + Nicotinamide adenine dinucleotide phosphate  (cytosol)
   Genes: G185E-5667

840. _RXN1G_27
   a cis-delta5-3-hydroxyC24:1-[acp] <=> a trans-delta2-cis-delta5-C24:2-[acp] + H2O  (cytosol)
   Genes: G185E-4778 or G185E-4777

841. _RXN1G_171
   a trans-delta2-cis-delta5-C24:2-[acp] + Nicotinamide adenine dinucleotide - reduced + PROTON <=> a cis-delta5-C24:1-[acp] + Nicotinamide adenine dinucleotide  (cytosol)
   Genes: G185E-5668

842. _RXN1G_488
   a trans-docos-2-enoyl-[acp] + Nicotinamide adenine dinucleotide - reduced + PROTON <=> Behenoyl-ACPs + Nicotinamide adenine dinucleotide  (cytosol)
   Genes: G185E-6762

843. _RXN_16380
   Octadecanoate (n-C18:0) + Coenzyme A + ATP <=> Stearoyl-CoA (n-C18:0CoA) + AMP + Diphosphate  (cytosol)

844. _BM_FAME
   1.5e-06 Octadecanoate (n-C18:0) => FAME  (cytosol)

845. _LIPIDXSYNTHESIS_RXN
   H2O + UDP-2,3-bis(3-hydroxytetradecanoyl)glucosamine => 2 PROTON + 2,3-Bis(3-hydroxytetradecanoyl)-beta-D-glucosaminyl 1-phosphate + UMP  (cytosol)
   Genes: G-55034 or G-55035 or EG12666

846. _LIPIDADISACCHARIDESYNTH_RXN
   2,3-Bis(3-hydroxytetradecanoyl)-beta-D-glucosaminyl 1-phosphate + UDP-2,3-bis(3-hydroxytetradecanoyl)glucosamine <=> PROTON + Lipid A Disaccharide + UDP  (cytosol)
   Genes: EG10546

847. _TETRAACYLDISACC4KIN_RXN
   Lipid A Disaccharide + ATP <=> PROTON + 2,3,2'3'-Tetrakis(beta-hydroxymyristoyl)-D-glucosaminyl-1,6-beta-D-glucosamine 1,4'-bisphosphate + ADP  (cytosol)
   Genes: EG11409

848. _UDPACYLGLCNACDEACETYL_RXN
   UDP-3-O-(3-hydroxytetradecanoyl)-N-acetylglucosamine + H2O => UDP-3-O-[(3R)-3-hydroxytetradecanoyl]-alpha-D-glucosamine + Acetate  (cytosol)
   Genes: EG10265

849. _12153_RXN
   4-Hydroxyphenylacetaldehyde + Nicotinamide adenine dinucleotide + H2O => 2 PROTON + Nicotinamide adenine dinucleotide - reduced + 4 Hydroxyphenylacetic acid  (cytosol)
   Genes: G-17925

850. _RXN_8505
   4 Hydroxyphenylacetic acid + O2 + Flavin adenine dinucleotide reduced => PROTON + 3-4-Dihydroxyphenylacetate + H2O + Flavin adenine dinucleotide oxidized  (cytosol)
   Genes: G-2001

851. _RXN0_6710
   5-phosphonato-alpha-D-ribose cyclic-1,2-phosphate + H2O => PROTON + 1,5-di-O-phosphonato-alpha-D-ribofuranose  (cytosol)
   Genes: G-44622 or EG10725

852. _PHOSPHORIBOKINASE_RXN
   D-Ribose 5-phosphate + ATP <=> ADP + 1,5-di-O-phosphonato-alpha-D-ribofuranose + PROTON  (cytosol)

853. _RXN_10622
   Cyclic de-hypoxanthine futalosine <=> 1,4-dihydroxy-6-naphthoate + entidad molecular  (cytosol)
   Genes: G-11333 or G-17742

854. _RXN_10623
   PROTON + All-trans-Octaprenyl diphosphate + 1,4-dihydroxy-6-naphthoate => 2-Demethylmenaquinol 8 + Diphosphate + CO2  (cytosol)

855. _R321_RXN
   Precorrin 3 A + O2 + Nicotinamide adenine dinucleotide - reduced + PROTON <=> Precorrin 3B + H2O + Nicotinamide adenine dinucleotide  (cytosol)
   Genes: G-510 or G-11340